One subsystem of Roseibacterium-elongatum (paromita98/RECONSTRUCTION-OF-GENOME-SCALE-METABOLIC-MODEL), a genome-scale metabolic model of Roseicyclus elongatus: 3 reactions and 1 gene.

- NAD + CoA + 3-Oxopropanoate => CO2 + NADH + Acetyl-CoA in the cytosol. 3-Oxopropanoate:NAD+ oxidoreductase (decarboxylating, CoA-acetylating) (EC 1.2.1.18), encoded by NZ_CP004372_1_2980606_2982090. KEGG R00705; MetaNetX MNXR101665.
- NADP + CoA + 3-Oxopropanoate => CO2 + NADPH + Acetyl-CoA in the cytosol. 3-Oxopropanoate:NADP+ oxidoreductase (decarboxylating, CoA-acetylating) (EC 1.2.1.18), encoded by NZ_CP004372_1_2980606_2982090. KEGG R00706; MetaNetX MNXR106650.
- NADP + CoA + 3-Oxopropanoate <=> H+ + NADPH + Malonyl-CoA in the cytosol. 3-oxopropanoate:NADP+ oxidoreductase (CoA-malonylating) (EC 1.2.1.18), encoded by NZ_CP004372_1_2980606_2982090. KEGG R00740; MetaNetX MNXR106663.

Subsystem: myo-inositol degradation I